One subsystem of SRR9222488.asm1 (Gibbons-Lab/2021_microbiome_course_data), a genome-scale metabolic model of an organism or community that the file does not name: 3 reactions and 2 genes.
The model file names no subsystems; reactions are grouped by the subsystem or pathway that their identifiers have in BiGG, VMH, KEGG or MetaCyc, so a group may be only a fragment of its pathway.

reaction | equation | compartment | EC | gene rule | PMID
1,3-propanediol dehydrogenase | 3-Hydroxypropanal + H+ + Nicotinamide adenine dinucleotide - reduced <=> 1,3-Propanediol + Nicotinamide adenine dinucleotide | cytosol | 1.1.1.202 | k79_114_67 | -
Inositol 2-dehydrogenase | Myo-Inositol + Nicotinamide adenine dinucleotide => 2-Inosose + H+ + Nicotinamide adenine dinucleotide - reduced | cytosol | 1.1.1.18 | - | -
Pyruvate,phosphate dikinase. | ATP + Phosphate + Pyruvate => AMP + H+ + Phosphoenolpyruvate + Diphosphate | cytosol | 2.7.9.1 | k79_66_73 | -

Genes: k79_114_67, k79_66_73

Subsystem: Central Metabolism